Peptidoglycan biosynthesis in Prevotella sp. CAG:732
Subsystem of 1262934.0 (lanl/friendlyNets), a genome-scale metabolic model of Prevotella sp. CAG:732. It holds 6 reactions and 5 genes.
The model file names no subsystems; reactions are grouped by the subsystem or pathway that their identifiers have in BiGG, VMH, KEGG or MetaCyc, so a group may be only a fragment of its pathway.

1. UDP-N-acetylmuramoyl-L-alanyl-D-glutamyl-L-lysine:alanyl-D-alanine (rxn03141_c0), EC 6.3.2.10
   Ala-Ala + UDP-N-acetylmuramoyl-L-alanyl-gamma-D-glutamyl-L-lysine + ATP => ADP + Phosphate + H+ + UDPMurAc(oyl-L-Ala-D-gamma-Glu-L-Lys-D-Ala-D-Ala)  (cytosol)
   Genes: CDD20068.1 or CDD20636.1

2. UDPMurAc(oyl-L-Ala-D-gamma-Glu-L-Lys-D-Ala-D-Ala):undecaprenyl-phosphate phospho-N-acetylmuramoyl-pentapeptide-transferase (rxn03903_c0), EC 2.7.8.13
   Undecaprenylphosphate + UDPMurAc(oyl-L-Ala-D-gamma-Glu-L-Lys-D-Ala-D-Ala) <=> MurAc(oyl-L-Ala-D-gamma-Glu-L-Lys-D-Ala-D-Ala)-diphospho- undecaprenol + UMP  (cytosol)
   Genes: CDD20680.1

3. UDP-N-acetylmuramoyl-L-alanyl-gamma-D-glutamyl-meso-2,6-diaminopimeloyl-D-alanyl-D-alanine:undecaprenyl-phosphate phospho-N-acetylmuramoyl-pentapeptide-transferase (rxn03904_c0), EC 2.7.8.13
   UDP-N-acetylmuramoyl-L-alanyl-D-glutamyl-6-carboxy-L-lysyl-D-alanyl- D-alanine + Undecaprenylphosphate <=> UMP + Undecaprenyl-diphospho-N-acetylmuramoyl-L-alanyl-D-glutamyl-meso-2-6-diaminopimeloyl-D-alanyl-D-alanine  (cytosol)
   Genes: CDD20680.1

4. UDP-N-acetyl-D-glucosamine:undecaprenyl-diphospho-N-acetylmuramoyl-L-alanyl-gamma-D-glutamyl-meso-2,6-diaminopimeloyl-D-alanyl-D-alanine 4-beta-N-acetylglucosaminlytransferase (rxn03408_c0), EC 2.4.1.227
   UDP-N-acetylglucosamine + Undecaprenyl-diphospho-N-acetylmuramoyl-L-alanyl-D-glutamyl-meso-2-6-diaminopimeloyl-D-alanyl-D-alanine <=> UDP + Undecaprenyl-diphospho-N-acetylmuramoyl--N-acetylglucosamine-L-ala-D-glu-meso-2-6-diaminopimeloyl-D-ala-D-ala  (cytosol)
   Genes: CDD20683.1

5. UDP-N-acetyl-D-glucosamine:N-acetyl-alpha-D-muramyl(oyl-L-Ala-gamma-D-Glu-L-Lys-D-Ala-D-Ala)-diphosphoundecaprenol 4-beta-N-acetylglucosaminlytransferase (rxn03933_c0), EC 2.4.1.227
   UDP-N-acetylglucosamine + MurAc(oyl-L-Ala-D-gamma-Glu-L-Lys-D-Ala-D-Ala)-diphospho- undecaprenol <=> Undecaprenyl-diphospho-N-acetylmuramoyl-(N-acetylglucosamine)-L-alanyl-gamma-D-glutamyl-L-lysyl-D-alanyl-D-alanine + UDP  (cytosol)
   Genes: CDD20683.1

6. Undecaprenyl-diphosphate phosphohydrolase (rxn03901_c0), EC 3.6.1.27
   H2O + Bactoprenyl diphosphate => Phosphate + 2 H+ + Undecaprenylphosphate  (cytosol)
   Genes: CDD21141.1

Genes: CDD20683.1, CDD20680.1, CDD20068.1, CDD20636.1, CDD21141.1